Cardiolipin Biosynthesis CL(i-15:0/17:0/i-18:0/i-20:0) (SMP0237756, PW239502)

Organism: Homo sapiens
Category: Metabolite Pathway / Metabolic

Summary
Cardiolipin (CL) is an important component of the inner mitochondrial membrane where it constitutes about 20% of the total lipid composition. It is essential for the optimal function of numerous enzymes that are involved in mitochondrial energy metabolism (Wikipedia). Cardiolipin biosynthesis occurs mainly in the mitochondria, but there also exists an alternative synthesis route for CDP-diacylglycerol that takes place in the endoplasmic reticulum. This second route may supplement this pathway. All membrane-localized enzymes are coloured dark green in the image. First, dihydroxyacetone phosphate (or glycerone phosphate) from glycolysis is used by the cytosolic enzyme glycerol-3-phosphate dehydrogenase [NAD(+)] to synthesize sn-glycerol 3-phosphate. Second, the mitochondrial outer membrane enzyme glycerol-3-phosphate acyltransferase esterifies an acyl-group to the sn-1 position of sn-glycerol 3-phosphate to form 1-acyl-sn-glycerol 3-phosphate (lysophosphatidic acid or LPA). Third, the enzyme 1-acyl-sn-glycerol-3-phosphate acyltransferase converts LPA into phosphatidic acid (PA or 1,2-diacyl-sn-glycerol 3-phosphate) by esterifying an acyl-group to the sn-2 position of the glycerol backbone. PA is then transferred to the inner mitochondrial membrane to continue cardiolipin synthesis. Fourth, magnesium-dependent phosphatidate cytidylyltransferase catalyzes the conversion of PA into CDP-diacylglycerol. Fifth, CDP-diacylglycerol--glycerol-3-phosphate 3-phosphatidyltransferase synthesizes phosphatidylglycerophosphate (PGP). Sixth, phosphatidylglycerophosphatase and protein-tyrosine phosphatase dephosphorylates PGP to form phosphatidylglycerol (PG). Last, cardiolipin synthase catalyzes the synthesis of cardiolipin by transferring a phosphatidyl group from a second CDP-diacylglycerol to PG. It requires a divalent metal cation cofactor.

Proteins
Glycerol-3-phosphate dehydrogenase [NAD(+)], cytoplasmic (GPD1, P21695); 1-Acyl-sn-glycerol-3-phosphate acyltransferase epsilon (AGPAT5, Q9NUQ2); Phosphatidate cytidylyltransferase 2 (CDS2, O95674); CDP-diacylglycerol--glycerol-3-phosphate 3-phosphatidyltransferase, mitochondrial (PGS1, Q32NB8); Phosphatidylglycerophosphatase and protein-tyrosine phosphatase 1 (PTPMT1, Q8WUK0); Cardiolipin synthase (CRLS1, Q9UJA2); Glycerol-3-phosphate acyltransferase

Genes in the diagram
GPAM

Metabolites
CDP-DG(i-18:0/i-20:0); Coenzyme A; Cytidine monophosphate; Cytidine triphosphate; Dihydroxyacetone phosphate; Glycerol 3-phosphate; Heptadecanoyl-CoA; Hydrogen Ion; Isopentadecanoyl-CoA; LysoPA(i-15:0/0:0); NAD; NADH; PG(16:0/16:0); Phosphate; Pyrophosphate; Water

Reactions among these elements
1. Dihydroxyacetone phosphate + NADH => Glycerol 3-phosphate + NAD; catalyst: Glycerol-3-phosphate dehydrogenase [NAD(+)], cytoplasmic (GPD1)
2. Isopentadecanoyl-CoA + Glycerol 3-phosphate => Coenzyme A + LysoPA(i-15:0/0:0); catalyst: Glycerol-3-phosphate acyltransferase

References
PMID 16678169, PMID 21173190, PMID 22409430, PMID 16460752, PMID 24549054, PMID 7772607, PMID 14702039, PMID 17974005